One subsystem of bin_196 (David-Lee86/min-com-choc), a genome-scale metabolic model of an organism or community that the file does not name: 3 reactions and 8 genes.

1. Acetyl-CoA:formate C-acetyltransferase
   pyruvate + CoA -> formate + acetyl-CoA  (cytosol)
   Genes: (bin_196_contig120_14416_16455_+) or (bin_196_contig120_16457_16639_+)

2. Acetyl-CoA:orthophosphate acetyltransferase
   phosphate + acetyl-CoA -> acetyl phosphate + CoA  (cytosol)
   Genes: (bin_196_contig72_4419_5225_+) or (bin_196_contig72_3335_3595_+) or (bin_196_contig72_3076_3318_+) or (bin_196_contig72_3955_4374_+)

3. ATP:acetate phosphotransferase
   ATP + acetate <-> ADP + acetyl phosphate  (cytosol)
   Genes: (bin_196_contig72_2007_3008_+) or (bin_196_contig72_1799_2089_+)

Genes: bin_196_contig120_14416_16455_+, bin_196_contig120_16457_16639_+, bin_196_contig72_4419_5225_+, bin_196_contig72_3335_3595_+, bin_196_contig72_3076_3318_+, bin_196_contig72_3955_4374_+, bin_196_contig72_2007_3008_+, bin_196_contig72_1799_2089_+

Subsystem: pyruvate fermentation to acetate IV